One subsystem of The Consensus Genome-Scale Metabolic Model of Yeast (hongzhonglu/digital_cell_course), a genome-scale metabolic model of Saccharomyces cerevisiae S288C: 27 reactions and 3 genes.

reaction | equation | compartment | EC | gene rule | PMID
1D-myo-inositol 1-phosphate transport | 1D-myo-inositol 1-phosphate [endoplasmic reticulum] ⇌ 1D-myo-inositol 1-phosphate [cytoplasm] | several | - | - | -
ADP transport | ADP [cytoplasm] ⇌ ADP [endoplasmic reticulum] | several | - | - | -
ATP transport | ATP [cytoplasm] ⇌ ATP [endoplasmic reticulum] | several | - | - | -
CO2 transport | CO2 [cytoplasm] ⇌ CO2 [endoplasmic reticulum] | several | - | - | -
coenzyme A transport | CoA [cytoplasm] ⇌ CoA [endoplasmic reticulum] | several | - | - | -
dolichol phosphate transport | dolichyl phosphate [cytoplasm] ⇌ dolichyl phosphate [endoplasmic reticulum] | several | - | - | -
ergosta-5,6,22,24,(28)-tetraen-3beta-ol transport | ergosta-5,7,22,24(28)-tetraen-3beta-ol [cytoplasm] ⇌ ergosta-5,7,22,24(28)-tetraen-3beta-ol [endoplasmic reticulum] | several | - | - | -
ergosterol transport | ergosterol [endoplasmic reticulum] ⇌ ergosterol [cytoplasm] | several | - | - | -
H+ diffusion | H+ [cytoplasm] ⇌ H+ [endoplasmic reticulum] | several | - | - | -
hexacosanoyl-CoA transport | hexacosanoyl-CoA [cytoplasm] ⇌ hexacosanoyl-CoA [endoplasmic reticulum] | several | - | - | -
mannan transport | mannan [cytoplasm] ⇌ mannan [endoplasmic reticulum] | several | - | - | -
NADP(+) transport | NADP(+) [cytoplasm] ⇌ NADP(+) [endoplasmic reticulum] | several | - | - | -
NADPH transport | NADPH [cytoplasm] ⇌ NADPH [endoplasmic reticulum] | several | - | - | -
O2 transport | oxygen [cytoplasm] ⇌ oxygen [endoplasmic reticulum] | several | - | - | -
palmitoyl-CoA transport | palmitoyl-CoA [cytoplasm] ⇌ palmitoyl-CoA [endoplasmic reticulum] | several | - | - | -
squalene transport | squalene [cytoplasm] ⇌ squalene [endoplasmic reticulum] | several | - | - | -
squalene-2,3-epoxide transport | (S)-2,3-epoxysqualene [endoplasmic reticulum] ⇌ (S)-2,3-epoxysqualene [cytoplasm] | several | - | - | -
tetracosanoyl-CoA transport | tetracosanoyl-CoA [cytoplasm] ⇌ tetracosanoyl-CoA [endoplasmic reticulum] | several | - | - | -
water diffusion | H2O [cytoplasm] ⇌ H2O [endoplasmic reticulum] | several | - | AQY2 or AQY1 | -
long-chain base transport | long-chain base backbone [endoplasmic reticulum] → long-chain base backbone [cytoplasm] | several | - | - | -
long-chain base phosphate transport | long-chain base phosphate backbone [endoplasmic reticulum] → long-chain base phosphate backbone [cytoplasm] | several | - | - | -
Manganese-transporting ATPase 1 (EC 3.6.3.-) | ATP [cytoplasm] + H2O [cytoplasm] + Mn(2+) [cytoplasm] ⇌ ADP [cytoplasm] + H+ [cytoplasm] + phosphate [cytoplasm] + Mn(2+) [endoplasmic reticulum] | several | 3.6.3.- | SPF1 | -
acetate transport | acetate [cytoplasm] ⇌ acetate [endoplasmic reticulum] | several | - | - | -
O-phosphoethanolamine transport | H+ [cytoplasm] + O-phosphoethanolamine [cytoplasm] ⇌ H+ [endoplasmic reticulum] + O-phosphoethanolamine [endoplasmic reticulum] | several | - | - | -
UMP transport | UMP [cytoplasm] ⇌ UMP [endoplasmic reticulum] | several | - | - | -
glutathione transport | glutathione [cytoplasm] ⇌ glutathione [endoplasmic reticulum] | several | - | - | -
UDP-D-glucose transport | UDP-D-glucose [cytoplasm] ⇌ UDP-D-glucose [endoplasmic reticulum] | several | - | - | -

Genes: AQY2, AQY1, SPF1

Subsystem: Transport [c, er]